One subsystem of 821.4651 (emmamglass/PATHGENN), a genome-scale metabolic model of Phocaeicola vulgatus: 42 reactions.
The model file names no subsystems; reactions are grouped by the subsystem or pathway that their identifiers have in BiGG, VMH, KEGG or MetaCyc, so a group may be only a fragment of its pathway.

1. sulfate transport exchange via proton symport
   H+ [extracellular] + Sulfite [extracellular] ⇌ H+ [cytosol] + Sulfite [cytosol]

2. Tetrathionate Reductase
   Tetrathionate [extracellular] + methymenaquinol 7 [extracellular] ⇌ methylmenaquinone 7 [cytosol] + 2 H2S2O3 [cytosol]

3. Sulfite Reductase (methylmenaquinone)
   Sulfite [extracellular] + 3 methymenaquinol 7 [extracellular] ⇌ 3 H2O [cytosol] + H2S [cytosol] + 3 methylmenaquinone 7 [cytosol]

4. Folate Transport (Plasma Membrane)
   Folate [extracellular] ⇌ Folate [cytosol]

5. Chloride/Proton Antiport
   2 Cl- [extracellular] + H+ [extracellular] ⇌ H+ [cytosol] + 2 Cl- [cytosol]

6. Light_rxn_1
   2 NADPH [cytosol] + O2 [cytosol] + 14 H+ [cytosol] → 2 H2O [extracellular] + 2 NADP [cytosol] + 12 H+ [extracellular]

7. Phosphate-Transporting Atpase, EC 3.6.3.27, 3.A.1.7.-, 7.3.2.1
   Phosphate [extracellular] + H2O [extracellular] + ATP [cytosol] → ADP [cytosol] + 2 Phosphate [cytosol] + H+ [cytosol]

8. Cotransport of L-histidine and H+
   2 L-Histidine [extracellular] + 2 H+ [extracellular] ⇌ 2 H+ [cytosol] + 2 L-Histidine [cytosol]

9. tryptophan uptake
   L-Tryptophan [extracellular] ⇌ L-Tryptophan [cytosol]

10. Riboflavin reversible mitochondrial transport
   Riboflavin [extracellular] ⇌ Riboflavin [cytosol]

11. TRANS-RXN0-205.cp
   Pyridoxol [extracellular] ⇌ Pyridoxol [cytosol]

12. JM_Cre_733
   Oxaloacetate [extracellular] + Citrate [extracellular] + H+ [extracellular] ⇌ Oxaloacetate [cytosol] + H+ [cytosol] + Citrate [cytosol]

13. Pantothenate transport via diffusion (extracellular to periplasm)
   PAN [extracellular] ⇌ PAN [cytosol]

14. Nonpolar-Amino-Acid-Transporting Atpase, EC 3.6.3.22
   L-Valine [extracellular] + H2O [extracellular] + ATP [cytosol] → ADP [cytosol] + Phosphate [cytosol] + H+ [cytosol] + L-Valine [cytosol]

15. L-tyrosine transport via diffusion (extracellular to periplasm)
   L-Tyrosine [extracellular] ⇌ L-Tyrosine [cytosol]

16. Rxnbwi-115367.Ce
   Co2+ [extracellular] + H2O [extracellular] + ATP [cytosol] ⇌ ADP [cytosol] + Phosphate [cytosol] + H+ [cytosol] + Co2+ [cytosol]

17. Mannose-6-phosphate transport via phosphate antiport (periplasm)
   D-mannose-6-phosphate [extracellular] + 2 Phosphate [extracellular] ⇌ 2 Phosphate [cytosol] + D-mannose-6-phosphate [cytosol]

18. MAN6P transport in/out via proton symport
   D-mannose-6-phosphate [extracellular] + H+ [extracellular] ⇌ H+ [cytosol] + D-mannose-6-phosphate [cytosol]

19. Trans-Rxnavi-26458.Ce.Brachyexp.Deoxycytidine_Deoxycytidine
   Deoxycytidine [extracellular] ⇌ Deoxycytidine [cytosol]

20. Cotransport of L-phenylalanine and H+
   2 L-Phenylalanine [extracellular] + 2 H+ [extracellular] ⇌ 2 L-Phenylalanine [cytosol] + 2 H+ [cytosol]

21. Cotransport of L-methionine and H+
   2 L-Methionine [extracellular] + 2 H+ [extracellular] ⇌ 2 L-Methionine [cytosol] + 2 H+ [cytosol]

22. manganese transport in via permease (no H+)
   Mn2+ [extracellular] ⇌ Mn2+ [cytosol]

23. Fructose transport via PEP:Pyr PTS (f6p generating) (periplasm)
   Phosphoenolpyruvate [cytosol] + D-Fructose [extracellular] → Pyruvate [cytosol] + D-fructose-6-phosphate [cytosol]

24. Oxaloacetate Decarboxylase (na pump)
   Oxaloacetate [extracellular] + H+ [extracellular] + 2 Na+ [extracellular] ⇌ CO2 [cytosol] + Pyruvate [cytosol] + 2 Na+ [cytosol]

25. Mg2+-Importing Atpase, EC 3.6.3.2, 7.2.2.m
   H2O [extracellular] + ATP [cytosol] + Mg [extracellular] → ADP [cytosol] + Phosphate [cytosol] + H+ [cytosol] + Mg [cytosol]

26. Thiamine transport via diffusion (extracellular to periplasm)
   Thiamin [extracellular] ⇌ Thiamin [cytosol]

27. TRANS-RXN-227.cm
   Citrulline [extracellular] ⇌ Citrulline [cytosol]

28. Cotransport of L-leucine and H+
   2 H+ [extracellular] + 2 L-Leucine [extracellular] ⇌ 2 H+ [cytosol] + 2 L-Leucine [cytosol]

29. calcium efflux  via ABC system, EC 3.6.3.-, 3.6.3.8, 7.2.2.h
   H2O [extracellular] + ATP [cytosol] + Ca2+ [extracellular] ⇌ ADP [cytosol] + Phosphate [cytosol] + Ca2+ [cytosol] + H+ [cytosol]

30. adenosine transport via diffusion (extracellular to periplasm)
   Adenosine [extracellular] ⇌ Adenosine [cytosol]

31. TRANS-RXN0-240.cp
   BIOT [extracellular] ⇌ BIOT [cytosol]

32. Trans-Rxnbwi-115637.Ce.Maizeexp.Ile_Ile
   H+ [extracellular] + L-Isoleucine [extracellular] ⇌ H+ [cytosol] + L-Isoleucine [cytosol]

33. Cotransport of L-cysteine and H+
   2 H+ [extracellular] + 2 L-Cysteine [extracellular] ⇌ 2 H+ [cytosol] + 2 L-Cysteine [cytosol]

34. Cotransport of L-serine and H+
   2 L-Serine [extracellular] + 2 H+ [extracellular] ⇌ 2 L-Serine [cytosol] + 2 H+ [cytosol]

35. Trans-Rxnbwi-115637.Ce.Maizeexp.Thr_Thr
   H+ [extracellular] + L-Threonine [extracellular] ⇌ H+ [cytosol] + L-Threonine [cytosol]

36. Cotransport of L-glycine and H+
   2 Glycine [extracellular] + 2 H+ [extracellular] ⇌ 2 Glycine [cytosol] + 2 H+ [cytosol]

37. -
   L-Glutamate [extracellular] + L-Proline [extracellular] ⇌ L-Glutamate [cytosol] + L-Proline [cytosol]

38. Cotransport of L-alanine and H+
   2 L-Alanine [extracellular] + 2 H+ [extracellular] ⇌ 2 L-Alanine [cytosol] + 2 H+ [cytosol]

39. Trans-Rxnbwi-115362.Ce.Maizeexp.Asn_Asn
   L-Asparagine [extracellular] ⇌ L-Asparagine [cytosol]

40. sodium independent glutamine/arginine exchange
   L-Arginine [extracellular] + L-Glutamine [extracellular] ⇌ L-Arginine [cytosol] + L-Glutamine [cytosol]

41. L-Lysine Transport Out Via Proton Antiport Reversible
   L-Lysine [extracellular] + H+ [extracellular] ⇌ L-Lysine [cytosol] + H+ [cytosol]

42. L-asparate transport via proton symport (3 H)
   L-Aspartate [extracellular] + 3 H+ [extracellular] ⇌ L-Aspartate [cytosol] + 3 H+ [cytosol]

Subsystem: Transport